Path2Models BMID000000142772: Arachidonic acid metabolism
Organism: Pseudomonas stutzeri RCH2
3 reactions and 5 genes.
The model assigns no subsystems; reactions are grouped by the KEGG pathway of their KEGG reaction, so a group may be only a fragment of its pathway. Arrows are two-way because the pipeline did not curate directions.

1. Glutathione: 15-HPETE oxidoreductase (MNXR17089_i), EC 1.11.1.9
   15(S)-HPETE(1-) + 2 glutathione <-> glutathione disulfide(2-) + H2O + 15(S)-HETE(1-)  (intracellular)
   Genes: Psest_1774 or Psest_2998 or Psest_3211

2. Glutathione: 5-HPETE oxidoreductase (MNXR60350_i), EC 1.11.1.9
   2 glutathione + 5(S)-HPTE <-> glutathione disulfide(2-) + H2O + 5-hydroxy-6E,8Z,11Z,14Z-icosatetraenoate  (intracellular)
   Genes: Psest_1774 or Psest_2998 or Psest_3211

3. (5-Glutamyl)-peptide:amino-acid 5-glutamyltransferase (MNXR59551_i), EC 2.3.2.2
   H(+) + an L-amino acid + leukotriene C4 <-> 5-L-glutamyl amino acid + leukotriene D4  (intracellular)
   Genes: Psest_0242 or Psest_1413

Genes: Psest_1774, Psest_2998, Psest_3211, Psest_0242, Psest_1413